One subsystem of MAG1 (Sahak212/metabolic_models), a genome-scale metabolic model of an organism or community that the file does not name: 19 reactions and 2 genes.

1. (3R)-3-Hydroxypalmitoyl-[acyl-carrier-protein]:NADP+ oxidoreductase, EC 1.1.1.100
   NADP + R-3-hydroxypalmitoyl-acyl-carrierprotein- ⇌ H+ + NADPH + 3-oxohexadecanoyl-acp  (cytosol)
   Genes: gnl_Prokka_MAG1_2_2258294_2257569

2. (3R)-3-Hydroxyhexanoyl-[acyl-carrier-protein]:NADP+ oxidoreductase, EC 1.1.1.100
   NADP + D-3-Hydroxyhexanoyl-[acp] ⇌ H+ + NADPH + 3-Oxohexanoyl-[acp]  (cytosol)
   Genes: gnl_Prokka_MAG1_2_2258294_2257569

3. (3R)-3-Hydroxybutanoyl-[acyl-carrier protein]:NADP+ oxidoreductase, EC 1.1.1.100
   NADP + (R)-3-Hydroxybutanoyl-[acyl-carrier protein] ⇌ H+ + NADPH + Acetoacetyl-ACP  (cytosol)
   Genes: gnl_Prokka_MAG1_2_2258294_2257569

4. (3R)-3-Hydroxydodecanoyl-[acyl-carrier-protein]:NADP+ oxidoreductase, EC 1.1.1.100
   NADP + D-3-Hydroxydodecanoyl-[acp] ⇌ H+ + NADPH + 3-oxododecanoyl-acp  (cytosol)
   Genes: gnl_Prokka_MAG1_2_2258294_2257569

5. (3R)-3-Hydroxyoctanoyl-[acyl-carrier-protein]:NADP+ oxidoreductase, EC 1.1.1.100
   NADP + (R)-3-Hydroxyoctanoyl-[acyl-carrier protein] ⇌ H+ + NADPH + 3-oxooctanoyl-acp  (cytosol)
   Genes: gnl_Prokka_MAG1_2_2258294_2257569

6. (3R)-3-Hydroxytetradecanoyl-[acyl-carrier-protein]:NADP+ oxidoreductase, EC 1.1.1.100
   NADP + HMA ⇌ H+ + NADPH + 3-oxotetradecanoyl-acp  (cytosol)
   Genes: gnl_Prokka_MAG1_2_2258294_2257569

7. Octanoyl-[acyl-carrier protein]:malonyl-[acyl-carrier-protein] C-acyltransferase (decarboxylating), EC 2.3.1.180
   H+ + Octanoyl-ACP + Malonyl-acyl-carrierprotein- → CO2 + 3-oxodecanoyl-acp + ACP  (cytosol)
   Genes: gnl_Prokka_MAG1_2_892733_891693

8. (3R)-3-Hydroxydecanoyl-[acyl-carrier-protein]:NADP+ oxidoreductase, EC 1.1.1.100
   H+ + NADPH + 3-oxodecanoyl-acp → NADP + (R)-3-Hydroxydecanoyl-[acyl-carrier protein]  (cytosol)
   Genes: gnl_Prokka_MAG1_2_2258294_2257569

9. Tetradecanoyl-[acyl-carrier protein]:malonyl-[acyl-carrier-protein] C-acyltransferase (decarboxylating), EC 2.3.1.180
   H+ + Malonyl-acyl-carrierprotein- + Myristoyl-ACP → CO2 + 3-oxohexadecanoyl-acp + ACP  (cytosol)
   Genes: gnl_Prokka_MAG1_2_892733_891693

10. dodecanoyl-[acyl-carrier-protein]:malonyl-[acyl-carrier-protein] C-acyltransferase (decarboxylating), EC 2.3.1.180
   H+ + Malonyl-acyl-carrierprotein- + Dodecanoyl-ACP → CO2 + 3-oxotetradecanoyl-acp + ACP  (cytosol)
   Genes: gnl_Prokka_MAG1_2_892733_891693

11. butyryl-[acyl-carrier protein]:malonyl-[acyl-carrier-protein] C-acyltransferase (decarboxylating), EC 2.3.1.180
   H+ + Malonyl-acyl-carrierprotein- + Butyryl-ACP → CO2 + 3-Oxohexanoyl-[acp] + ACP  (cytosol)
   Genes: gnl_Prokka_MAG1_2_892733_891693

12. Acyl-[acyl-carrier-protein]:malonyl-[acyl-carrier-protein] C-acyltransferase (decarboxylating), EC 2.3.1.180
   H+ + Malonyl-acyl-carrierprotein- + Acetyl-ACP → CO2 + Acetoacetyl-ACP + ACP  (cytosol)
   Genes: gnl_Prokka_MAG1_2_892733_891693

13. Decanoyl-[acyl-carrier protein]:malonyl-[acyl-carrier-protein] C-acyltransferase (decarboxylating), EC 2.3.1.180
   H+ + Malonyl-acyl-carrierprotein- + Decanoyl-ACP → CO2 + 3-oxododecanoyl-acp + ACP  (cytosol)
   Genes: gnl_Prokka_MAG1_2_892733_891693

14. hexanoyl-[acyl-carrier protein]:malonyl-[acyl-carrier-protein] C-acyltransferase (decarboxylating), EC 2.3.1.180
   H+ + Malonyl-acyl-carrierprotein- + Hexanoyl-ACP → CO2 + 3-oxooctanoyl-acp + ACP  (cytosol)
   Genes: gnl_Prokka_MAG1_2_892733_891693

15. 3-oxoacyl-[acyl-carrier-protein] reductase (n-C12:1), EC 1.1.1.100
   H+ + NADPH + 3-oxo-cis-dodec-5-enoyl-[acyl-carrier protein] ⇌ NADP + (R)-3-hydroxy-cis-dodec-5-enoyl-[acyl-carrier protein]  (cytosol)
   Genes: gnl_Prokka_MAG1_2_2258294_2257569

16. 3-oxoacyl-[acyl-carrier-protein] reductase (n-C14:1), EC 1.1.1.100
   H+ + NADPH + 3-oxo-cis-myristol-7-eoyl-[acyl-carrier protein] ⇌ NADP + (R)-3-hydroxy-cis-myristol-7-eoyl-[acyl-carrier protein]  (cytosol)
   Genes: gnl_Prokka_MAG1_2_2258294_2257569

17. 3-oxoacyl-[acyl-carrier-protein] reductase (n-C16:1), EC 1.1.1.100
   H+ + NADPH + 3-oxo-cis-palm-9-eoyl-[acyl-carrier protein] ⇌ NADP + (R)-3-hydroxy-cis-palm-9-eoyl-[acyl-carrier protein]  (cytosol)
   Genes: gnl_Prokka_MAG1_2_2258294_2257569

18. 3-oxoacyl-[acyl-carrier-protein] reductase (n-C18:0), EC 1.1.1.100
   H+ + NADPH + 3-Oxooctadecanoyl-[acyl-carrier protein] ⇌ NADP + R-3-Hydroxyoctadecanoyl-acyl-carrierprotein-  (cytosol)
   Genes: gnl_Prokka_MAG1_2_2258294_2257569

19. 3-oxoacyl-[acyl-carrier-protein] reductase (n-C18:1), EC 1.1.1.100
   H+ + NADPH + 3-oxo-cis-vacc-11-enoyl-[acyl-carrier protein] ⇌ NADP + (R)-3-hydroxy-cis-vacc-11-enoyl-[acyl-carrier protein]  (cytosol)
   Genes: gnl_Prokka_MAG1_2_2258294_2257569

Subsystem: (5Z)-dodecenoate biosynthesis I